# Cardiolipin Biosynthesis CL(20:2(11Z,14Z)/18:1(9Z)/18:0/20:2(11Z,14Z)) (PW242294)

Organism: Homo sapiens
Category: Metabolic

## Description
Cardiolipin (CL) is an important component of the inner mitochondrial membrane where it constitutes about 20% of the total lipid composition. It is essential for the optimal function of numerous enzymes that are involved in mitochondrial energy metabolism (Wikipedia). Cardiolipin biosynthesis occurs mainly in the mitochondria, but there also exists an alternative synthesis route for CDP-diacylglycerol that takes place in the endoplasmic reticulum. This second route may supplement this pathway. All membrane-localized enzymes are coloured dark green in the image. First, dihydroxyacetone phosphate (or glycerone phosphate) from glycolysis is used by the cytosolic enzyme glycerol-3-phosphate dehydrogenase [NAD(+)] to synthesize sn-glycerol 3-phosphate. Second, the mitochondrial outer membrane enzyme glycerol-3-phosphate acyltransferase esterifies an acyl-group to the sn-1 position of sn-glycerol 3-phosphate to form 1-acyl-sn-glycerol 3-phosphate (lysophosphatidic acid or LPA). Third, the enzyme 1-acyl-sn-glycerol-3-phosphate acyltransferase converts LPA into phosphatidic acid (PA or 1,2-diacyl-sn-glycerol 3-phosphate) by esterifying an acyl-group to the sn-2 position of the glycerol backbone. PA is then transferred to the inner mitochondrial membrane to continue cardiolipin synthesis. Fourth, magnesium-dependent phosphatidate cytidylyltransferase catalyzes the conversion of PA into CDP-diacylglycerol. Fifth, CDP-diacylglycerol--glycerol-3-phosphate 3-phosphatidyltransferase synthesizes phosphatidylglycerophosphate (PGP). Sixth, phosphatidylglycerophosphatase and protein-tyrosine phosphatase dephosphorylates PGP to form phosphatidylglycerol (PG). Last, cardiolipin synthase catalyzes the synthesis of cardiolipin by transferring a phosphatidyl group from a second CDP-diacylglycerol to PG. It requires a divalent metal cation cofactor.

## Proteins
Glycerol-3-phosphate dehydrogenase [NAD(+)], cytoplasmic (GPD1, P21695); 1-Acyl-sn-glycerol-3-phosphate acyltransferase epsilon (AGPAT5, Q9NUQ2); Phosphatidate cytidylyltransferase 2 (CDS2, O95674); CDP-diacylglycerol--glycerol-3-phosphate 3-phosphatidyltransferase, mitochondrial (PGS1, Q32NB8); Phosphatidylglycerophosphatase and protein-tyrosine phosphatase 1 (PTPMT1, Q8WUK0); Cardiolipin synthase (CRLS1, Q9UJA2); Glycerol-3-phosphate acyltransferase

## Genes in the diagram
GPAM

## Metabolites
Coenzyme A; Cytidine monophosphate; Cytidine triphosphate; Dihydroxyacetone phosphate; Eicosadienoyl-CoA; Glycerol 3-phosphate; Hydrogen Ion; LysoPA(20:2(11Z,14Z)/0:0); NAD; NADH; Oleoyl-CoA; PA(20:2(11Z,14Z)/18:1(9Z)); PG(16:0/16:0); Phosphate; Pyrophosphate; Water

## Reactions among these elements
1. Dihydroxyacetone phosphate + NADH => Glycerol 3-phosphate + NAD; enzyme: Glycerol-3-phosphate dehydrogenase [NAD(+)], cytoplasmic (GPD1)
2. Eicosadienoyl-CoA + Glycerol 3-phosphate => Coenzyme A + LysoPA(20:2(11Z,14Z)/0:0); enzyme: Glycerol-3-phosphate acyltransferase (GPAM)

## References
PMID 16678169, PMID 21173190, PMID 22409430, PMID 16460752